ijo1366_reduced (dmccloskey/SBaaS): Pentose Phosphate Pathway
Organism: Escherichia coli str. K-12 substr. MG1655
19 reactions and 15 genes.

reaction | equation | compartment | EC | gene rule | PMID
2-dehydro-3-deoxy-phosphogluconate aldolase | 2-Dehydro-3-deoxy-D-gluconate 6-phosphate -> Pyruvate + Glyceraldehyde 3-phosphate | cytoplasm | 4.1.2.14, 4.1.2.55 | eda | -
transaldolase | Sedoheptulose 7-phosphate + Glyceraldehyde 3-phosphate -> D-Erythrose 4-phosphate + D-Fructose 6-phosphate | cytoplasm | 2.2.1.2 | talA or talB | -
transketolase | D-Xylulose 5-phosphate + D-Erythrose 4-phosphate -> Glyceraldehyde 3-phosphate + D-Fructose 6-phosphate | cytoplasm | 2.2.1.1 | tktA or tktB | -
TALA_reverse | D-Erythrose 4-phosphate + D-Fructose 6-phosphate -> Sedoheptulose 7-phosphate + Glyceraldehyde 3-phosphate | cytoplasm | - | talA or talB | -
TKT1_reverse | Sedoheptulose 7-phosphate + Glyceraldehyde 3-phosphate -> alpha-D-Ribose 5-phosphate + D-Xylulose 5-phosphate | cytoplasm | - | tktA or tktB | -
ribose-5-phosphate isomerase | alpha-D-Ribose 5-phosphate -> D-Ribulose 5-phosphate | cytoplasm | 5.3.1.6 | rpiA or rpiB | -
ribulose 5-phosphate 3-epimerase | D-Ribulose 5-phosphate -> D-Xylulose 5-phosphate | cytoplasm | 5.1.3.1 | sgcE or rpe | -
transketolase | D-Xylulose 5-phosphate + alpha-D-Ribose 5-phosphate -> Sedoheptulose 7-phosphate + Glyceraldehyde 3-phosphate | cytoplasm | 2.2.1.1 | tktA or tktB | -
TKT2_reverse | Glyceraldehyde 3-phosphate + D-Fructose 6-phosphate -> D-Erythrose 4-phosphate + D-Xylulose 5-phosphate | cytoplasm | - | tktA or tktB | -
FBA3_reverse | Dihydroxyacetone phosphate + D-Erythrose 4-phosphate -> Sedoheptulose 1,7-bisphosphate | cytoplasm | - | fbaA | -
Sedoheptulose 1,7-bisphosphate D-glyceraldehyde-3-phosphate-lyase | Sedoheptulose 1,7-bisphosphate -> Dihydroxyacetone phosphate + D-Erythrose 4-phosphate | cytoplasm | 4.1.2, 4.1.2.13 | fbaA | -
RPE_reverse | D-Xylulose 5-phosphate -> D-Ribulose 5-phosphate | cytoplasm | - | sgcE or rpe | -
RPI_reverse | D-Ribulose 5-phosphate -> alpha-D-Ribose 5-phosphate | cytoplasm | - | rpiA or rpiB | -
phosphofructokinase (s7p) | ATP + Sedoheptulose 7-phosphate -> Sedoheptulose 1,7-bisphosphate + ADP + H+ | cytoplasm | 2.7.1, 2.7.1.11 | pfkA | -
6-phosphogluconate dehydratase | 6-Phospho-D-gluconate -> H2O + 2-Dehydro-3-deoxy-D-gluconate 6-phosphate | cytoplasm | 4.2.1.12 | edd | -
glucose 6-phosphate dehydrogenase | NADP+ + D-Glucose 6-phosphate -> NADPH + H+ + 6-phospho-D-glucono-1,5-lactone | cytoplasm | 1.1.1.363, 1.1.1.49 | zwf | -
6-phosphogluconolactonase | 6-phospho-D-glucono-1,5-lactone + H2O -> 6-Phospho-D-gluconate + H+ | cytoplasm | 3.1.1.31 | pgl | -
phosphogluconate dehydrogenase | NADP+ + 6-Phospho-D-gluconate -> NADPH + D-Ribulose 5-phosphate + CO2 | cytoplasm | 1.1.1.351, 1.1.1.44 | gnd | -
G6PDH2r_reverse | NADPH + 6-phospho-D-glucono-1,5-lactone + H+ -> NADP+ + D-Glucose 6-phosphate | cytoplasm | - | zwf | -

Genes: eda, edd, fbaA, zwf, gnd, pfkA, pgl, sgcE, rpe, rpiA, rpiB, talA, talB, tktA, tktB